Citric acid cycle in Acinetobacter baumannii Naval 21
Subsystem of AGORA2 Acinetobacter baumannii Naval 21, a genome-scale metabolic model of Acinetobacter baumannii Naval 21, version 2.01. It holds 21 reactions and 23 genes.

1. succinate dehyrdogenase (SUCD4), EC 1.3.99.1
   FADH2 + Ubiquinone-8 <=> FAD + Ubiquinol-8  (cytosol)
   Genes: (ACINNAV21_RS09600 and ACINNAV21_RS09595) or ACINNAV21_RS09585 or ACINNAV21_RS09590

2. 3-Carboxy-1-hydroxypropyl-ThPP:lipoamide (3CARLPDH), EC 1.2.4.2
   3-Carboxy-1-hydroxypropyl-ThPP + lipoamide <=> S-Succinyldihydrolipoamide + Thiamine diphosphate  (cytosol)
   Genes: 903923.3.982_11.peg or 903923.3.983_12.peg or 903923.3.984_13.peg

3. 2-oxoglutarate dehydrogenase (r0163c), EC 1.2.4.2
   2-Oxoglutarate + H+ + Thiamine diphosphate => 3-Carboxy-1-hydroxypropyl-ThPP + CO2  (cytosol)
   Genes: 903923.3.982_11.peg or 903923.3.983_12.peg or 903923.3.984_13.peg

4. aconitase (half-reaction A, Citrate hydro-lyase) (ACONTa), EC 4.2.1.3
   Citrate <=> cis-Aconitate + H2O  (cytosol)
   Genes: ACINNAV21_RS14200 or (ACINNAV21_RS14200 and ACINNAV21_RS21625)

5. aconitase (half-reaction B, Isocitrate hydro-lyase) (ACONTb), EC 4.2.1.3
   cis-Aconitate + H2O <=> Isocitrate  (cytosol)
   Genes: ACINNAV21_RS14200 or (ACINNAV21_RS14200 and ACINNAV21_RS21625)

6. Isocitrate Dehydrogenase (NADP) (ICDHy), EC 1.1.1.42
   Isocitrate + NADP+ => 2-Oxoglutarate + CO2 + NADPH  (cytosol)
   Genes: 903923.3.149_7.peg or 903923.3.151_10.peg or 903923.3.151_10.peg

7. Isocitrate lyase (ICL), EC 4.1.3.1
   Isocitrate => glyoxylate + Succinate  (cytosol)
   Genes: 903923.3.1369_41.peg

8. succinate dehydrogenase (SUCD1i)
   FAD + Succinate => FADH2 + Fumarate  (cytosol)

9. fumarate reductase (FRD7), EC 1.3.99.1
   Fumarate + Ubiquinol-8 => Ubiquinone-8 + Succinate  (cytosol)

10. succinate dehydrogenase (irreversible) (SUCDi), EC 1.3.5.2
   Ubiquinone-8 + Succinate => Fumarate + Ubiquinol-8  (cytosol)
   Genes: 903923.3.977_29.peg or 903923.3.978_33.peg

11. Fumarase (FUM), EC 4.2.1.2
   Fumarate + H2O <=> L-malate  (cytosol)
   Genes: 903923.3.3521_34.peg or 903923.3.915_36.peg

12. (S)-Malate:FAD oxidoreductase, irreversible (MALFADOi)
   FAD + L-malate => FADH2 + Oxaloacetate  (cytosol)
   Genes: ACINNAV21_RS21040

13. citrate synthase (CS), EC 2.3.3.1, 2.3.3.16, 2.3.3.3
   Acetyl-CoA + H2O + Oxaloacetate => Citrate + CoA + H+  (cytosol)

14. Oxaloacetate synthase, reversible (OAASr), EC 2.3.3.1, 2.3.3.3, 4.1.3.7
   Citrate + CoA + H+ <=> Acetyl-CoA + H2O + Oxaloacetate  (cytosol)
   Genes: 903923.3.976.peg

15. Malate Dehydrogenase (MDH), EC 1.1.1.299, 1.1.1.37
   L-malate + NAD+ <=> H+ + NADH + Oxaloacetate  (cytosol)
   Genes: 903923.3.1785_38.peg

16. Malate dehydrogenase (ubiquinone 8 as acceptor) (MDH2), EC 1.1.5.4
   L-malate + Ubiquinone-8 => Oxaloacetate + Ubiquinol-8  (cytosol)
   Genes: 903923.3.3337_40.peg

17. Malate dehydrogenase (menaquinone 8 as acceptor) (MDH3), EC 1.1.5.4
   L-malate + Menaquinone 8 => Menaquinol 8 + Oxaloacetate  (cytosol)
   Genes: 903923.3.3337_40.peg

18. malic enzyme (NAD) (ME1), EC 1.1.1.38
   L-malate + NAD+ => CO2 + NADH + Pyruvate  (cytosol)
   Genes: ACINNAV21_RS22725

19. succinate dehydrogenase (irreversible) (menaquinone8) (SUCDimq)
   Menaquinone 8 + Succinate => Fumarate + Menaquinol 8  (cytosol)
   Genes: 903923.3.977_29.peg or 903923.3.978_33.peg

20. succinyl-CoA synthetase (ADP-forming) (SUCOAS), EC 6.2.1.5
   ATP + CoA + Succinate <=> ADP + phosphate + Succinyl-CoA  (cytosol)
   Genes: 903923.3.985_21.peg or 903923.3.986_20.peg

21. succinyl-CoA:enzyme N6-(dihydrolipoyl)lysine S-succinyltransferase, irreversible (r0556ci)
   dihydrolipoamide + Succinyl-CoA => S-Succinyldihydrolipoamide + CoA  (cytosol)
   Genes: 903923.3.982_11.peg or 903923.3.983_12.peg or 903923.3.984_13.peg

Genes: 903923.3.982_11.peg, 903923.3.983_12.peg, 903923.3.984_13.peg, ACINNAV21_RS14200, ACINNAV21_RS21625, 903923.3.3521_34.peg, 903923.3.915_36.peg, 903923.3.149_7.peg, 903923.3.151_10.peg, 903923.3.1369_41.peg, ACINNAV21_RS21040, 903923.3.1785_38.peg, 903923.3.3337_40.peg, ACINNAV21_RS22725, 903923.3.976.peg, ACINNAV21_RS09600, ACINNAV21_RS09595, ACINNAV21_RS09585, ACINNAV21_RS09590, 903923.3.977_29.peg, 903923.3.978_33.peg, 903923.3.985_21.peg, 903923.3.986_20.peg